The Consensus Genome-Scale Metabolic Model of Yeast (hongzhonglu/digital_cell_course): Sphingolipid metabolism
Organism: Saccharomyces cerevisiae S288C
6 reactions and 3 genes.

reaction | equation | compartment | EC | gene rule | PMID
r_0342: dihydroceramidase | ceramide-2 (C24) + H2O → lignoceric acid + phytosphingosine | endoplasmic reticulum | 3.5.1.- | YDC1 | 10900202, 18296751
r_0340: dihydroceramidase | lignoceric acid + sphinganine ⇌ ceramide-1 (C24) + H2O | endoplasmic reticulum | 3.5.1.- | YDC1 | 10900202, 18296751
r_0343: dihydroceramidase | ceramide-2 (C26) + H2O → cerotic acid + phytosphingosine | endoplasmic reticulum | 3.5.1.- | YDC1 | 10900202, 18296751
r_0341: dihydroceramidase | cerotic acid + sphinganine ⇌ ceramide-1 (C26) + H2O | endoplasmic reticulum | 3.5.1.- | YDC1 | 10900202, 18296751
r_1004: sphingoid base-phosphate phosphatase (phytosphingosine 1-phosphate) | H2O + phytosphingosine 1-phosphate → phosphate + phytosphingosine | endoplasmic reticulum | 3.1.3.- | LCB3 or YSR3 | 18296751, 9353337, 9419344
r_1005: sphingoid base-phosphate phosphatase (sphinganine 1-phosphatase) | H2O + sphinganine 1-phosphate → phosphate + sphinganine | endoplasmic reticulum | 3.1.3.- | LCB3 or YSR3 | 18296751, 9353337, 9419344

Genes: YDC1, LCB3, YSR3